Cardiolipin Biosynthesis CL(22:5(4Z,7Z,10Z,13Z,16Z)/18:0/18:1(9Z)/20:3(11Z,14Z,17Z)) (SMP0238935)

Organism: Homo sapiens
Category: Metabolite Pathway / Metabolic

Description
Cardiolipin (CL) is an important component of the inner mitochondrial membrane where it constitutes about 20% of the total lipid composition. It is essential for the optimal function of numerous enzymes that are involved in mitochondrial energy metabolism (Wikipedia). Cardiolipin biosynthesis occurs mainly in the mitochondria, but there also exists an alternative synthesis route for CDP-diacylglycerol that takes place in the endoplasmic reticulum. This second route may supplement this pathway. All membrane-localized enzymes are coloured dark green in the image. First, dihydroxyacetone phosphate (or glycerone phosphate) from glycolysis is used by the cytosolic enzyme glycerol-3-phosphate dehydrogenase [NAD(+)] to synthesize sn-glycerol 3-phosphate. Second, the mitochondrial outer membrane enzyme glycerol-3-phosphate acyltransferase esterifies an acyl-group to the sn-1 position of sn-glycerol 3-phosphate to form 1-acyl-sn-glycerol 3-phosphate (lysophosphatidic acid or LPA). Third, the enzyme 1-acyl-sn-glycerol-3-phosphate acyltransferase converts LPA into phosphatidic acid (PA or 1,2-diacyl-sn-glycerol 3-phosphate) by esterifying an acyl-group to the sn-2 position of the glycerol backbone. PA is then transferred to the inner mitochondrial membrane to continue cardiolipin synthesis. Fourth, magnesium-dependent phosphatidate cytidylyltransferase catalyzes the conversion of PA into CDP-diacylglycerol. Fifth, CDP-diacylglycerol--glycerol-3-phosphate 3-phosphatidyltransferase synthesizes phosphatidylglycerophosphate (PGP). Sixth, phosphatidylglycerophosphatase and protein-tyrosine phosphatase dephosphorylates PGP to form phosphatidylglycerol (PG). Last, cardiolipin synthase catalyzes the synthesis of cardiolipin by transferring a phosphatidyl group from a second CDP-diacylglycerol to PG. It requires a divalent metal cation cofactor.

Reactions among these elements
1. Dihydroxyacetone phosphate + NADH => Glycerol 3-phosphate + NAD; catalysed by Glycerol-3-phosphate dehydrogenase [NAD(+)], cytoplasmic (GPD1)
2. Osbondoyl-CoA + Glycerol 3-phosphate => Coenzyme A + LysoPA(22:5(4Z,7Z,10Z,13Z,16Z)/0:0); catalysed by Glycerol-3-phosphate acyltransferase (GPAM)
3. LysoPA(22:5(4Z,7Z,10Z,13Z,16Z)/0:0) + Stearoyl-CoA => PA(22:5(4Z,7Z,10Z,13Z,16Z)/18:0) + Coenzyme A; catalysed by 1-Acyl-sn-glycerol-3-phosphate acyltransferase epsilon (AGPAT5)
4. Cytidine triphosphate + PA(22:5(4Z,7Z,10Z,13Z,16Z)/18:0) => Pyrophosphate + CDP-DG(22:5(4Z,7Z,10Z,13Z,16Z)/18:0); catalysed by Phosphatidate cytidylyltransferase 2 (CDS2)
5. CDP-DG(22:5(4Z,7Z,10Z,13Z,16Z)/18:0) + Glycerol 3-phosphate => PGP(22:5(4Z,7Z,10Z,13Z,16Z)/18:0) + Cytidine monophosphate; catalysed by CDP-diacylglycerol--glycerol-3-phosphate 3-phosphatidyltransferase, mitochondrial (PGS1)

Proteins
Glycerol-3-phosphate dehydrogenase [NAD(+)], cytoplasmic (GPD1, P21695); 1-Acyl-sn-glycerol-3-phosphate acyltransferase epsilon (AGPAT5, Q9NUQ2); Phosphatidate cytidylyltransferase 2 (CDS2, O95674); CDP-diacylglycerol--glycerol-3-phosphate 3-phosphatidyltransferase, mitochondrial (PGS1, Q32NB8); Phosphatidylglycerophosphatase and protein-tyrosine phosphatase 1 (PTPMT1, Q8WUK0); Cardiolipin synthase (CRLS1, Q9UJA2); Glycerol-3-phosphate acyltransferase

Genes in the diagram
GPAM

Metabolites
CDP-DG(22:5(4Z,7Z,10Z,13Z,16Z)/18:0); Coenzyme A; Cytidine monophosphate; Cytidine triphosphate; Dihydroxyacetone phosphate; Glycerol 3-phosphate; Hydrogen Ion; LysoPA(22:5(4Z,7Z,10Z,13Z,16Z)/0:0); NAD; NADH; Osbondoyl-CoA; PA(22:5(4Z,7Z,10Z,13Z,16Z)/18:0); PG(16:0/16:0); PGP(22:5(4Z,7Z,10Z,13Z,16Z)/18:0); Phosphate; Pyrophosphate; Stearoyl-CoA; Water

References
PMID 16678169, PMID 21173190, PMID 22409430, PMID 18238778, PMID 16460752, PMID 24549054, PMID 7772607, PMID 14702039, PMID 17974005